One subsystem of Achromobacter xylosoxidans GCA_001457475.1 (cristalzucsd/Achromobacter_xylosoxidans), a genome-scale metabolic model of Achromobacter xylosoxidans: 9 reactions and 8 genes.
The model file names no subsystems; reactions are grouped by the subsystem or pathway that their identifiers have in BiGG, VMH, KEGG or MetaCyc, so a group may be only a fragment of its pathway.

1. Alanine racemase, EC 5.1.1.1
   L-Alanine ⇌ D-Alanine  (cytoplasm)
   Genes: G_CKG84879__46__1 or G_CKH79662__46__1
   Rhea 20252, 20251; KEGG R00401; MetaNetX MNXR95693

2. D-Amino acid dehydrogenase, EC 1.4.99.1
   H2O + D-Alanine + FAD → FADH2 + Ammonium + Pyruvate  (cytoplasm)
   Genes: G_CKH35357__46__1
   MetaNetX MNXR97073

3. L-alanine transaminase, EC 2.6.1.2
   2-Oxoglutarate + L-Alanine ⇌ L-Glutamate + Pyruvate  (cytoplasm)
   Genes: G_CKH12305__46__1
   Rhea 19453, 19455; KEGG R00258; MetaNetX MNXR95698

4. Aspartate transaminase, EC 2.6.1.1
   2-Oxoglutarate + L-Aspartate ⇌ L-Glutamate + Oxaloacetate  (cytoplasm)
   Genes: G_CKH73245__46__1 or G_CKH73245__46__1
   Rhea 21824, 21827; KEGG R00355; MetaNetX MNXR96079

5. L-asparaginase, EC 3.5.1.38, 3.5.5.4, 3.5.1.1
   H2O + L-Asparagine → Ammonium + L-Aspartate  (periplasm)
   Genes: G_CKI26433__46__1
   Rhea 21017, 21019; KEGG R00485; MetaNetX MNXR96056

6. L-aspartase, EC 4.3.1.1
   L-Aspartate → Ammonium + Fumarate  (cytoplasm)
   Genes: G_CKG90500__46__1
   Rhea 16603, 16604; KEGG R00490; MetaNetX MNXR96099

7. L-asparaginase, EC 3.5.1.38, 3.5.5.4, 3.5.1.1
   H2O + L-Asparagine → L-Aspartate + Ammonium  (cytoplasm)
   Genes: G_CKI26433__46__1
   Rhea 21017, 21019; KEGG R00485; MetaNetX MNXR96056

8. Asparagine synthetase, EC 6.3.1.1, 6.3.5.4
   L-Aspartate + Ammonium + ATP → H+ + Diphosphate + AMP + L-Asparagine  (cytoplasm)
   Genes: G_CKI15066__46__1
   Rhea 11372, 11375; KEGG R00483; MetaNetX MNXR96060

9. Asparagine synthase (glutamine-hydrolysing), EC 6.3.5.4
   L-Aspartate + ATP + L-Glutamine + H2O → H+ + Diphosphate + L-Glutamate + AMP + L-Asparagine  (cytoplasm)
   Genes: G_CKI15066__46__1
   Rhea 12231, 12229; KEGG R00578; MetaNetX MNXR96059

Genes: G_CKG84879__46__1, G_CKH79662__46__1, G_CKH12305__46__1, G_CKH73245__46__1, G_CKG90500__46__1, G_CKI26433__46__1, G_CKI15066__46__1, G_CKH35357__46__1

Subsystem: Alanine and Aspartate Metabolism